Butanoate metabolism in an organism or community that the file does not name
Subsystem of Sporosarcina_sp_MAG_01_testmultiplegenomes (TheMEMOLab/SalmonMicrobialGenomeAtlas_SMGA), a genome-scale metabolic model of an organism or community that the file does not name. It holds 10 reactions and 13 genes.

reaction | equation | compartment | EC | gene rule | PMID
acyl-CoA dehydrogenase (butanoyl-CoA) | Butanoyl-CoA + Flavin adenine dinucleotide oxidized <-> crotonoyl-CoA(4-) + Flavin adenine dinucleotide reduced | cytosol | 1.3.3.6, 1.3.8.1, 1.3.8.7 | (Sporosarcina_sp._MAG_01__testmultiplegenomes.RAST.CDS.2716 or Sporosarcina_sp._MAG_01__testmultiplegenomes.RAST.CDS.2715) or (Sporosarcina_sp._MAG_01__testmultiplegenomes.RAST.CDS.288 or Sporosarcina_sp._MAG_01__testmultiplegenomes.RAST.CDS.2338 or Sporosarcina_sp._MAG_01__testmultiplegenomes.RAST.CDS.948) | -
(R)-3-Hydroxybutanoate:NAD+ oxidoreductase | (R)-3-hydroxybutyrate + Nicotinamide adenine dinucleotide <-> Acetoacetate + proton + Nicotinamide adenine dinucleotide - reduced | cytosol | 1.1.1.30 | Sporosarcina_sp._MAG_01__testmultiplegenomes.RAST.CDS.1303 | -
Acetyl-CoA:acetoacetyl-CoA transferase, reversible | Acetoacetyl-CoA + Acetate <-> Acetoacetate + Acetyl-CoA | cytosol | - | Sporosarcina_sp._MAG_01__testmultiplegenomes.RAST.CDS.2768 | -
butyrate---acetoacetate CoA-transferase | Acetoacetate + Butanoyl-CoA <-> Acetoacetyl-CoA + Butyrate | cytosol | - | Sporosarcina_sp._MAG_01__testmultiplegenomes.RAST.CDS.2768 | -
acetoacetyl-CoA reductase reversible | Acetoacetyl-CoA + proton + Nicotinamide adenine dinucleotide phosphate - reduced -> (S)-3-hydroxybutanoyl-CoA(4-) + Nicotinamide adenine dinucleotide phosphate | cytosol | - | Sporosarcina_sp._MAG_01__testmultiplegenomes.RAST.CDS.2717 or Sporosarcina_sp._MAG_01__testmultiplegenomes.RAST.CDS.703 | -
Acetyl-CoA:butyrate-CoA transferase, reversible | Acetate + Butanoyl-CoA <-> Acetyl-CoA + Butyrate | cytosol | - | Sporosarcina_sp._MAG_01__testmultiplegenomes.RAST.CDS.2768 | -
glutaryl-CoA dehydrogenase | Flavin adenine dinucleotide oxidized + glutaryl-CoA(5-) + proton -> crotonoyl-CoA(4-) + Carbon dioxide + Flavin adenine dinucleotide reduced | cytosol | - | Sporosarcina_sp._MAG_01__testmultiplegenomes.RAST.CDS.288 or Sporosarcina_sp._MAG_01__testmultiplegenomes.RAST.CDS.948 or Sporosarcina_sp._MAG_01__testmultiplegenomes.RAST.CDS.2338 | -
Hydroxymethylglutaryl-CoA lyase | Hydroxymethylglutaryl-CoA -> Acetoacetate + Acetyl-CoA | cytosol | 4.1.3.4 | Sporosarcina_sp._MAG_01__testmultiplegenomes.RAST.CDS.2298 | -
malate decarboxylating oxidoreductase (decarboxylating) | D-Malate + Nicotinamide adenine dinucleotide -> Carbon dioxide + Nicotinamide adenine dinucleotide - reduced + Pyruvate | cytosol | 1.1.1.83 | Sporosarcina_sp._MAG_01__testmultiplegenomes.RAST.CDS.2519 or Sporosarcina_sp._MAG_01__testmultiplegenomes.RAST.CDS.2430 | -
succinate-semialdehyde dehydrogenase (NADP), reversible | Water + Nicotinamide adenine dinucleotide phosphate + Succinic semialdehyde <-> 2 proton + Nicotinamide adenine dinucleotide phosphate - reduced + Succinate | cytosol | - | Sporosarcina_sp._MAG_01__testmultiplegenomes.RAST.CDS.161 | -

Genes: Sporosarcina_sp._MAG_01__testmultiplegenomes.RAST.CDS.2768, Sporosarcina_sp._MAG_01__testmultiplegenomes.RAST.CDS.2716, Sporosarcina_sp._MAG_01__testmultiplegenomes.RAST.CDS.2715, Sporosarcina_sp._MAG_01__testmultiplegenomes.RAST.CDS.288, Sporosarcina_sp._MAG_01__testmultiplegenomes.RAST.CDS.2338, Sporosarcina_sp._MAG_01__testmultiplegenomes.RAST.CDS.948, Sporosarcina_sp._MAG_01__testmultiplegenomes.RAST.CDS.1303, Sporosarcina_sp._MAG_01__testmultiplegenomes.RAST.CDS.2298, Sporosarcina_sp._MAG_01__testmultiplegenomes.RAST.CDS.2519, Sporosarcina_sp._MAG_01__testmultiplegenomes.RAST.CDS.2430, Sporosarcina_sp._MAG_01__testmultiplegenomes.RAST.CDS.2717, Sporosarcina_sp._MAG_01__testmultiplegenomes.RAST.CDS.703, Sporosarcina_sp._MAG_01__testmultiplegenomes.RAST.CDS.161